GCA_003697165.2 (dienerlab/2026_strain_course): putrescine degradation IV
Organism: an organism or community that the file does not name
4 reactions and 9 genes.

- 2 H+ + NADH + beta-Alanine <=> H2O + NAD + 3-Aminopropanal in the cytosol. 3-aminopropanal:NAD+ oxidoreductase (EC 1.2.1.3), encoded by CP033092_2_1142 or CP033092_2_117 or CP033092_2_2327 or CP033092_2_2393 or CP033092_2_2416 or CP033092_2_2599 or CP033092_2_3471.
- H2O + NAD + 4-Aminobutanal => 2 H+ + NADH + GABA in the cytosol. 4-aminobutanal:NAD+ 1-oxidoreductase (EC 1.2.1.3), encoded by CP033092_2_1142 or CP033092_2_117 or CP033092_2_2327 or CP033092_2_2393 or CP033092_2_2416 or CP033092_2_2599 or CP033092_2_3471.
- 4-Aminobutanal <=> H2O + 1-Pyrroline in the cytosol. rxn05118 (EC 2.6.1.82), encoded by CP033092_2_2139 or CP033092_2_628.
- 2 H2O + NAD + 1-Pyrroline => 2 H+ + NADH + GABA in the cytosol. 1-pyrroline dehydrogenase (EC 1.2.1.19), encoded by CP033092_2_1142 or CP033092_2_117 or CP033092_2_2327 or CP033092_2_2393 or CP033092_2_2416 or CP033092_2_3471.